One subsystem of bin_38 (msysbio/microbetag), a genome-scale metabolic model of an organism or community that the file does not name: 19 reactions and 17 genes.
The model file names no subsystems; reactions are grouped by the subsystem or pathway that their identifiers have in BiGG, VMH, KEGG or MetaCyc, so a group may be only a fragment of its pathway.

- Shikimate + ATP => 3-phosphoshikimate + ADP + H+ in the cytosol. ATP:shikimate 3-phosphotransferase (EC 2.7.1.71), encoded by bin_38.peg.810.
- Phosphoenolpyruvate + 3-phosphoshikimate <=> Phosphate + 5-O--1-Carboxyvinyl-3-phosphoshikimate in the cytosol. Phosphoenolpyruvate:3-phosphoshikimate 5-O-(1-carboxyvinyl)-transferase (EC 2.5.1.19), encoded by bin_38.peg.2622 or bin_38.peg.2307.
- 5-O--1-Carboxyvinyl-3-phosphoshikimate => Phosphate + Chorismate in the cytosol. 5-O-(1-Carboxyvinyl)-3-phosphoshikimate phosphate-lyase (chorismate-forming) (EC 4.2.3.5), encoded by bin_38.peg.179.
- Chorismate + L-Glutamine => Anthranilate + Pyruvate + L-Glutamate + H+ in the cytosol. Chorismate pyruvate-lyase (amino-accepting) (EC 4.1.3.27), encoded by bin_38.peg.1018 and bin_38.peg.1016.
- Anthranilate + PRPP => PPi + H+ + N-5-phosphoribosyl-anthranilate in the cytosol. N-(5-Phospho-D-ribosyl)anthranilate:pyrophosphate phosphoribosyl-transferase (EC 2.4.2.18), encoded by bin_38.peg.1014.
- N-5-phosphoribosyl-anthranilate <=> 1-(2-carboxyphenylamino)-1-deoxyribulose 5-phosphate in the cytosol. N-(5-Phospho-beta-D-ribosyl)anthranilate ketol-isomerase (EC 5.3.1.24), encoded by bin_38.peg.173.
- H+ + 1-(2-carboxyphenylamino)-1-deoxyribulose 5-phosphate => H2O + CO2 + Indoleglycerol phosphate in the cytosol. 1-(2-Carboxyphenylamino)-1-deoxy-D-ribulose-5-phosphate carboxy-lyase(cyclizing) (EC 4.1.1.48), encoded by bin_38.peg.1013.
- Indoleglycerol phosphate <=> Glyceraldehyde3-phosphate + indol in the cytosol. (1S,2R)-1-C-(indol-3-yl)glycerol 3-phosphate D-glyceraldehyde-3-phosphate-lyase (EC 4.1.2.8, 4.2.1.20), encoded by bin_38.peg.171 and bin_38.peg.169.
- L-Serine + indol => L-Tryptophan + H2O in the cytosol. L-serine hydro-lyase (adding indole; L-tryptophan-forming) (EC 4.2.1.122, 4.2.1.20), encoded by bin_38.peg.171 and bin_38.peg.169.
- Chorismate => Prephenate in the cytosol. Chorismate pyruvatemutase (EC 5.4.99.5), encoded by bin_38.peg.2308 or bin_38.peg.2308.
- Prephenate + NAD => p-hydroxyphenylpyruvate + NADH + CO2 in the cytosol. Prephenate:NAD+ oxidoreductase(decarboxylating) (EC 1.3.1.12), encoded by bin_38.peg.2622 or bin_38.peg.2307.
- NADP + Prephenate => NADPH + CO2 + p-hydroxyphenylpyruvate in the cytosol. Prephenate:NADP+ oxidoreductase(decarboxylating) (EC 1.3.1.13), encoded by bin_38.peg.2622.
- H+ + Prephenate => H2O + CO2 + Phenylpyruvate in the cytosol. prephenate hydro-lyase (decarboxylating; phenylpyruvate-forming) (EC 4.2.1.51, 4.2.1.91), encoded by bin_38.peg.2308 or bin_38.peg.2308.
- NH3 + Chorismate => H2O + Pyruvate + H+ + Anthranilate in the cytosol. chorismate pyruvate-lyase (amino-accepting; anthranilate-forming) (EC 4.1.3.27), encoded by bin_38.peg.1018 and bin_38.peg.1016.
- NADP + Shikimate <=> 3-Dehydroshikimate + NADPH + H+ in the cytosol. Shikimate:NADP+ 3-oxidoreductase (EC 1.1.1.25, 1.1.1.282), encoded by bin_38.peg.1245.
- H2O + Phosphoenolpyruvate + D-Erythrose4-phosphate => Phosphate + DAHP in the cytosol. Phosphoenolpyruvate:D-erythrose-4-phosphate C-(1-carboxyvinyl)transferase (phosphate hydrolysing, 2-carboxy-2-oxoethyl-forming) (EC 2.5.1.54, 4.1.2.15), encoded by bin_38.peg.3247 and bin_38.peg.961.
- DAHP => 5-Dehydroquinate + Phosphate in the cytosol. 2-Dehydro-3-deoxy-D-arabino-heptonate 7-phosphate phosphate-lyase (cyclyzing) (EC 4.2.3.4), encoded by bin_38.peg.809.
- 5-Dehydroquinate => H2O + 3-Dehydroshikimate in the cytosol. 3-Dehydroquinate hydro-lyase (EC 4.2.1.10), encoded by bin_38.peg.968.
- Pretyrosine + NAD => NADH + CO2 + L-Tyrosine in the cytosol. L-arogenate:NAD+ oxidoreductase (EC 1.3.1.43, 1.3.1.79), encoded by bin_38.peg.2622.

Subsystem: Phenylalanine, tyrosine and tryptophan biosynthesis